A KEGG organism pathway
Organism: Brachybacterium sp. NBEC-018 (Prokaryotes > Bacteria > Actinomycetota > Brachybacterium)
The steps and any description are KEGG's general ones. This genome's genes are matched to them by orthology.
Only part of this genome's gene assignments is listed here.

Reaction sequence 1 (genes listed for only part of it):
(1) Pyruvate => (S)-2-Acetolactate. (S)-2-Acetolactate + CO2 <=> 2 Pyruvate (R00226, EC 2.2.1.6). Catalysed by acetolactate synthase I/II/III large subunit: NLU66_10255; acetolactate synthase I/III small subunit: ilvN (NLU66_10260).
(2) (S)-2-Acetolactate <=> 3-Hydroxy-3-methyl-2-oxobutanoic acid (R05071, EC 1.1.1.86). Catalysed by ketol-acid reductoisomerase: ilvC (NLU66_10265).
(3) 3-Hydroxy-3-methyl-2-oxobutanoic acid <=> (R)-2,3-Dihydroxy-3-methylbutanoate. (R)-2,3-Dihydroxy-3-methylbutanoate + NADP+ <=> 3-Hydroxy-3-methyl-2-oxobutanoic acid + NADPH + H+ (R04440, EC 1.1.1.86). Catalysed by ketol-acid reductoisomerase: ilvC.
  Alternative to steps 2-3: (S)-2-Acetolactate => (R)-2,3-Dihydroxy-3-methylbutanoate. (R)-2,3-Dihydroxy-3-methylbutanoate + NADP+ <=> (S)-2-Acetolactate + NADPH + H+ (R04439, EC 1.1.1.86). Catalysed by ketol-acid reductoisomerase: ilvC.
(4) (R)-2,3-Dihydroxy-3-methylbutanoate => 3-Methyl-2-oxobutanoic acid. (R)-2,3-Dihydroxy-3-methylbutanoate <=> 3-Methyl-2-oxobutanoic acid + H2O (R04441, EC 4.2.1.9). Catalysed by dihydroxy-acid dehydratase: ilvD (NLU66_10215).
(5) 3-Methyl-2-oxobutanoic acid => L-Valine. Reaction R01214.
(6) New starting compound: 2-Oxobutanoate => (S)-2-Aceto-2-hydroxybutanoate. Pyruvate + 2-Oxobutanoate <=> (S)-2-Aceto-2-hydroxybutanoate + CO2 (R08648, EC 2.2.1.6). Catalysed by acetolactate synthase I/II/III large subunit: NLU66_10255; acetolactate synthase I/III small subunit: ilvN.
(7) (S)-2-Aceto-2-hydroxybutanoate <=> (R)-3-Hydroxy-3-methyl-2-oxopentanoate (R05069, EC 1.1.1.86). Catalysed by ketol-acid reductoisomerase: ilvC.
(8) (R)-3-Hydroxy-3-methyl-2-oxopentanoate <=> (R)-2,3-Dihydroxy-3-methylpentanoate. (R)-2,3-Dihydroxy-3-methylpentanoate + NADP+ <=> (R)-3-Hydroxy-3-methyl-2-oxopentanoate + NADPH + H+ (R05068, EC 1.1.1.86). Catalysed by ketol-acid reductoisomerase: ilvC.
(9) (R)-2,3-Dihydroxy-3-methylpentanoate => (S)-3-Methyl-2-oxopentanoic acid. (R)-2,3-Dihydroxy-3-methylpentanoate <=> (S)-3-Methyl-2-oxopentanoic acid + H2O (R05070, EC 4.2.1.9). Catalysed by dihydroxy-acid dehydratase: ilvD.
(10) (S)-3-Methyl-2-oxopentanoic acid => L-Isoleucine. Reaction R02199.

Reaction sequence 2:
(1) 3-Methyl-2-oxobutanoic acid + Acetyl-CoA => alpha-Isopropylmalate. alpha-Isopropylmalate + CoA <=> Acetyl-CoA + 3-Methyl-2-oxobutanoic acid + H2O (R01213, EC 2.3.3.13). Catalysed by 2-isopropylmalate synthase: cimA (NLU66_10290), leuA (NLU66_11365).
(2) alpha-Isopropylmalate <=> (2R,3S)-3-Isopropylmalate. alpha-Isopropylmalate <=> 2-Isopropylmaleate + H2O (R03968, EC 4.2.1.33). Catalysed by 3-isopropylmalate/(R)-2-methylmalate dehydratase large subunit: leuC (NLU66_10365); 3-isopropylmalate/(R)-2-methylmalate dehydratase small subunit: leuD (NLU66_10370). Then: (2R,3S)-3-Isopropylmalate <=> 2-Isopropylmaleate + H2O (R04001, EC 4.2.1.33). Catalysed by 3-isopropylmalate/(R)-2-methylmalate dehydratase large subunit: leuC; 3-isopropylmalate/(R)-2-methylmalate dehydratase small subunit: leuD.
(3) (2R,3S)-3-Isopropylmalate => 4-Methyl-2-oxopentanoate. (2R,3S)-3-Isopropylmalate + NAD+ <=> (2S)-2-Isopropyl-3-oxosuccinate + NADH + H+ (R04426, EC 1.1.1.85). Catalysed by 3-isopropylmalate dehydrogenase: NLU66_10280. Then: 4-Methyl-2-oxopentanoate + CO2 <=> (2S)-2-Isopropyl-3-oxosuccinate (R01652). Non-enzymatic.

Reaction sequence 3 (genes listed for only part of it):
(1) Pyruvate => (R)-2-Methylmalate. Reaction R07399.
(2) (R)-2-Methylmalate => 2-Methylmaleate. (R)-2-Methylmalate <=> 2-Methylmaleate + H2O (R03896, EC 4.2.1.35). Catalysed by 3-isopropylmalate/(R)-2-methylmalate dehydratase large subunit: leuC; 3-isopropylmalate/(R)-2-methylmalate dehydratase small subunit: leuD.
(3) 2-Methylmaleate => D-erythro-3-Methylmalate. 2-Methylmaleate + H2O <=> D-erythro-3-Methylmalate (R03898, EC 4.2.1.35). Catalysed by 3-isopropylmalate/(R)-2-methylmalate dehydratase large subunit: leuC; 3-isopropylmalate/(R)-2-methylmalate dehydratase small subunit: leuD.
(4) D-erythro-3-Methylmalate => 2-Oxobutanoate. 2-Oxobutanoate + CO2 + NADH + H+ <=> D-erythro-3-Methylmalate + NAD+ (R00994, EC 1.1.1.85). Catalysed by 3-isopropylmalate dehydrogenase: NLU66_10280.

Further reactions:
  L-Threonine => 2-Oxobutanoate. L-Threonine <=> 2-Oxobutanoate + Ammonia (R00996, EC 4.3.1.19). Catalysed by threonine dehydratase: ilvA (NLU66_15550).
  3-Methyl-2-oxobutanoic acid <=> L-Valine. L-Valine + Pyruvate <=> 3-Methyl-2-oxobutanoic acid + L-Alanine (R01215, EC 2.6.1.66). Catalysed by alanine-synthesizing transaminase: NLU66_16835.

This pathway is Valine, leucine and isoleucine biosynthesis - Brachybacterium sp. NBEC-018.
KEGG pathway brha00290
Class: Metabolism > Amino acid metabolism

Modules complete in this genome:
  Valine/isoleucine biosynthesis, pyruvate => valine / 2-oxobutanoate => isoleucine (M00019)
  Isoleucine biosynthesis, threonine => 2-oxobutanoate => isoleucine (M00570)
  Leucine biosynthesis, 2-oxoisovalerate => 2-oxoisocaproate (M00432)
